AGORA2 Bacteroides fragilis CL05T00C42: Reactions with no subsystem
Organism: Bacteroides fragilis CL05T00C42
17 reactions and 7 genes.

reaction | equation | compartment | EC | gene rule | PMID
ATP synthase (four protons for one ATP), periplasmatic | ADP [cytosol] + 4 H+ [periplasm] + phosphate [cytosol] → ATP [cytosol] + H2O [cytosol] + 3 H+ [cytosol] | several | - | - | -
cytochrome oxidase bd (ubiquinol-8: 2 protons), periplasmatic | 2 H+ [cytosol] + 0.5 O2 [cytosol] + Ubiquinol-8 [cytosol] → H2O [cytosol] + 2 H+ [periplasm] + Ubiquinone-8 [cytosol] | several | - | - | -
Fe2 NAD oxidoreductase | 2 Fe2+ + H+ + NAD+ ⇌ 2 Fe3+ + NADH | cytosol | - | HMPREF1079_RS17480 | -
bio1 | 0.0079397 10-Formyltetrahydrofolate + 0.0079397 2-Demethylmenaquinone 8 + 0.0079397 5-Methyltetrahydrofolate + 0.0079397 acyl carrier protein + 0.0018061 Peptidoglycan polymer (n subunits) + 0.0079397 Adenosylcobalamin + 0.26756 L-alanine + 0.0079397 S-Adenosyl-L-methionine + 0.1934 L-arginine + 0.14833 L-asparagine + 0.14833 L-aspartate + 41.2914 ATP + 0.0079397 calcium(2+) + 0.0079397 Chloride + 0.0085871 cardiolipin (tetraoctadecanoyl, n-C18:0) + 0.0085871 cardiolipin (14-methyl-hexadecanoyl, anteiso-C17) + 0.0085871 cardiolipin (15-methyl-hexadecanoyl, iso-C17) + 0.0079397 CoA + 0.0079397 Co2+ + 0.025039 core oligosaccharide lipid A + 0.026124 CTP + 0.0079397 Cu2+ + 0.056954 L-cysteine + 0.015158 dATP + 0.011718 dCTP + 0.011718 dGTP + DNA replication + 0.02504 dTDP-L-rhamnose + 0.015158 dTTP + 0.0079397 FAD + 0.0079397 Fe2+ + 0.0079397 Fe3+ + 0.261 L-glutamine + 0.261 L-glutamate + 0.40933 Glycine + 0.0079397 Reduced glutathione + 0.042403 GTP + 41.257 H+ + 0.081948 L-histidine + 0.27043 L-isoleucine + 0.0079397 potassium + 0.02504 KDO(2)-lipid IV(A) with laurate + 0.34746 L-leucine + 0.3237 L-lysine + 0.1135 L-methionine + 0.0079397 magnesium + 0.0079397 Mn2+ + 0.0079397 Menaquinone 8 + 0.0079397 NAD+ + 0.0079397 NADP+ + 0.0085871 phosphatidylethanolamine (dioctadecanoyl, n-C18:0) + 0.0085871 Phosphatidylethanolamine (14-methyl-hexadecanoyl, anteiso-C17) + 0.0085871 Phosphatidylethanolamine (15-methyl-hexadecanoyl, iso-C17) + 0.0085871 Phosphatidylglycerol (dioctadecanoyl, n-C18:0) + 0.0085871 Phosphatidylglycerol (14-methyl-hexadecanoyl, anteiso-C17) + 0.0085871 Phosphatidylglycerol (15-methyl-hexadecanoyl, iso-C17) + 0.17619 L-phenylalanine + 0.0079397 Protoheme + 0.16103 L-proline + Protein biosynthesis + 0.0079397 Putrescine + 0.0079397 Pyridoxal 5-phosphate + 0.0079397 Ubiquinone-8 + 0.0079397 Riboflavin + RNA transcription + 0.21675 L-serine + 0.0079397 Siroheme + 0.0079397 sulfate + 0.0079397 Spermidine + 0.0079397 5,6,7,8-Tetrahydrofolate + 0.0079397 Thiamine diphosphate + 0.18684 L-threonine + 0.054496 L-tryptophan + 0.11104 L-tyrosine + 0.0018061 Undecaprenyl diphosphate + 0.028225 UTP + 0.30772 L-valine + 0.0079397 Zinc → 0.0072242 Peptidoglycan polymer (n-1 subunits) + 41.257 ADP + 0.0079397 apoprotein + Produced biomass + 0.0079397 Cobinamide + 0.0079397 5,6-Dimethylbenzimidazole + 45.354 H2O + 41.2491 phosphate + 0.1849 Diphosphate | cytosol | - | - | -
flavin reductase (NAD) | H+ + NADH + Riboflavin → NAD+ + Reduced riboflavin | cytosol | 1.5.1.36, 1.5.1.41 | HMPREF1079_RS06720 | -
NADH dehydrogenase (ubiquinone-8 ) | H+ + NADH + Ubiquinone-8 → NAD+ + Ubiquinol-8 | cytosol | 1.6.5.3 | WP_005800662.1 or HMPREF1079_RS18660 | -
NADH dehydrogenase (ubiquinone-8 & 3.5 protons), periplasmatic | 4.5 H+ [cytosol] + NADH [cytosol] + Ubiquinone-8 [cytosol] → 3.5 H+ [periplasm] + NAD+ [cytosol] + Ubiquinol-8 [cytosol] | several | - | - | -
NADH dehydrogenase (demethylmenaquinone-8 & 0 protons) | 2-Demethylmenaquinone 8 + H+ + NADH → 2-Demethylmenaquinol 8 + NAD+ | cytosol | 1.6.5.3 | HMPREF1079_RS18660 or WP_005800662.1 | -
Ammonia-forming cytochrome c nitrite reductase, periplasmic (Ubiquinol), periplasmatic | 2 H+ [periplasm] + Nitrite [periplasm] + 3 Ubiquinol-8 [cytosol] → 2 H2O [periplasm] + Ammonium [periplasm] + 3 Ubiquinone-8 [cytosol] | several | - | - | -
Cytochrome c nitrite reductase | 6 Ferricytochrome c + 2 H2O + Ammonium ⇌ 6 Ferrocytochrome C + 8 H+ + Nitrite | cytosol | 1.7.2.2 | HMPREF1079_RS13125 | -
sn-glycerol 3-phosphate:quinone oxidoreductase | Glycerol 3-phosphate + Chinone ⇌ Dihydroxyacetone phosphate + Hydroquinone | cytosol | - | WP_005781396.1 | -
cytochrome oxidase bd (menaquinol-8: 2 protons), periplasmatic | 2 H+ [cytosol] + Menaquinol 8 [cytosol] + 0.5 O2 [cytosol] → H2O [cytosol] + 2 H+ [periplasm] + Menaquinone 8 [cytosol] | several | - | - | -
NADH dehydrogenase (menaquinone-8 & 0 protons) | H+ + Menaquinone 8 + NADH → Menaquinol 8 + NAD+ | cytosol | 1.6.5.3 | HMPREF1079_RS18660 or WP_005800662.1 | -
Ammonia-forming cytochrome c nitrite reductase, periplasmic (Menaquinol), periplasmatic | 2 H+ [periplasm] + 3 Menaquinol 8 [cytosol] + Nitrite [periplasm] → 2 H2O [periplasm] + 3 Menaquinone 8 [cytosol] + Ammonium [periplasm] | several | - | - | -
D-glyceraldehyde-3-phosphate:ferredoxin oxidoreductase, irreversible | Oxidized ferredoxin + Glyceraldehyde 3-phosphate + H2O → 3-Phospho-D-glycerate + Reduced ferredoxin + H+ | cytosol | - | WP_005800612.1 | -
hydrogen:ferredoxin oxidoreductase | Reduced ferredoxin → Oxidized ferredoxin + Hydrogen | cytosol | 1.12.7.2 | - | -
hydrogenase (ubiquinone-8: 2 protons), periplasmatic | Hydrogen [cytosol] + 2 H+ [cytosol] + Ubiquinone-8 [cytosol] → 2 H+ [periplasm] + Ubiquinol-8 [cytosol] | several | - | - | -